Nitrotoluene degradation - Pseudomonas alvandae B21-020
KEGG pathway pcas00633
Organism: Pseudomonas alvandae B21-020 (Prokaryotes > Bacteria > other Gammaproteobacteria > Pseudomonas)
Derived from the reference map by orthology, which does not show that the pathway is active here.
Class: Metabolism > Xenobiotics biodegradation and metabolism

## Reactions
  Trinitrotoluene => 4-Hydroxylamino-2,6-dinitrotoluene. Trinitrotoluene + 2 NADPH + 2 H+ <=> 4-Hydroxylamino-2,6-dinitrotoluene + 2 NADP+ + H2O (R08014, EC 1.-.-.-). Catalysed by N-ethylmaleimide reductase: LOY40_14065, LOY40_17835, LOY40_18945.
  Trinitrotoluene => 4-Hydroxylamino-2,6-dinitrotoluene. Trinitrotoluene + 2 NADH + 2 H+ <=> 4-Hydroxylamino-2,6-dinitrotoluene + 2 NAD+ + H2O (R08017, EC 1.-.-.-). Catalysed by N-ethylmaleimide reductase: LOY40_14065, LOY40_17835, LOY40_18945.
  Trinitrotoluene => 2-Hydroxylamino-4,6-dinitrotoluene. Trinitrotoluene + 2 NADH + 2 H+ <=> 2-Hydroxylamino-4,6-dinitrotoluene + 2 NAD+ + H2O (R08042, EC 1.-.-.-). Catalysed by N-ethylmaleimide reductase: LOY40_14065, LOY40_17835, LOY40_18945.
